Cardiolipin Biosynthesis CL(a-13:0/15:0/20:0/a-25:0) (SMP0678740)

Organism: Rattus norvegicus
Category: Metabolite Pathway / Metabolic
Propagated by homology from SMP0232091

Summary
Cardiolipin (CL) is an important component of the inner mitochondrial membrane where it constitutes about 20% of the total lipid composition. It is essential for the optimal function of numerous enzymes that are involved in mitochondrial energy metabolism (Wikipedia). Cardiolipin biosynthesis occurs mainly in the mitochondria, but there also exists an alternative synthesis route for CDP-diacylglycerol that takes place in the endoplasmic reticulum. This second route may supplement this pathway. All membrane-localized enzymes are coloured dark green in the image. First, dihydroxyacetone phosphate (or glycerone phosphate) from glycolysis is used by the cytosolic enzyme glycerol-3-phosphate dehydrogenase [NAD(+)] to synthesize sn-glycerol 3-phosphate. Second, the mitochondrial outer membrane enzyme glycerol-3-phosphate acyltransferase esterifies an acyl-group to the sn-1 position of sn-glycerol 3-phosphate to form 1-acyl-sn-glycerol 3-phosphate (lysophosphatidic acid or LPA). Third, the enzyme 1-acyl-sn-glycerol-3-phosphate acyltransferase converts LPA into phosphatidic acid (PA or 1,2-diacyl-sn-glycerol 3-phosphate) by esterifying an acyl-group to the sn-2 position of the glycerol backbone. PA is then transferred to the inner mitochondrial membrane to continue cardiolipin synthesis. Fourth, magnesium-dependent phosphatidate cytidylyltransferase catalyzes the conversion of PA into CDP-diacylglycerol. Fifth, CDP-diacylglycerol--glycerol-3-phosphate 3-phosphatidyltransferase synthesizes phosphatidylglycerophosphate (PGP). Sixth, phosphatidylglycerophosphatase and protein-tyrosine phosphatase dephosphorylates PGP to form phosphatidylglycerol (PG). Last, cardiolipin synthase catalyzes the synthesis of cardiolipin by transferring a phosphatidyl group from a second CDP-diacylglycerol to PG. It requires a divalent metal cation cofactor.

References
PMID 15057822, PMID 22673903, PMID 15489334, PMID 15632090